A KEGG organism pathway
Organism: Amycolatopsis sp. EV170708-02-1 (Prokaryotes > Bacteria > Actinomycetota > Amycolatopsis) (part 7 of 9)
The steps and any description are KEGG's general ones. This genome's genes are matched to them by orthology.

[Further reactions]
  Prunasin <=> Amygdalin. Prunasin + D-Glucose <=> Amygdalin + H2O (R02985, EC 3.2.1.21). Catalysed by beta-glucosidase: MJQ72_00335, MJQ72_00340, MJQ72_22600, MJQ72_36860; beta-glucosidase: MJQ72_06485, MJQ72_06890, MJQ72_08980, MJQ72_13890, MJQ72_24740, MJQ72_41420.
  Quercetin <=> Isoquercitrin. Isoquercitrin + H2O <=> Quercetin + beta-D-Glucose (R13065, EC 3.2.1.21). Catalysed by beta-glucosidase: MJQ72_00335, MJQ72_00340, MJQ72_22600, MJQ72_36860; beta-glucosidase: MJQ72_06485, MJQ72_06890, MJQ72_08980, MJQ72_13890, MJQ72_24740, MJQ72_41420.
  Ferulate <=> Feruloyl-CoA. Ferulate + CoA + ATP <=> Feruloyl-CoA + Products of ATP breakdown (R05744, EC 6.2.1.34). Catalysed by trans-feruloyl-CoA synthase: menE (MJQ72_25980).
  4-Coumaryl alcohol <=> p-Hydroxyphenyl lignin (R04007, EC 1.11.1.21). Catalysed by catalase-peroxidase: katG.
  Coniferyl alcohol <=> Guaiacyl lignin (R02596, EC 1.11.1.21). Catalysed by catalase-peroxidase: katG.
  Sinapyl alcohol <=> Syringyl lignin (R03919, EC 1.11.1.21). Catalysed by catalase-peroxidase: katG.
  Itaconate <=> Itaconyl-CoA. ATP + Itaconate + CoA <=> ADP + Orthophosphate + Itaconyl-CoA (R02404, EC 6.2.1.5). Catalysed by succinyl-CoA synthetase alpha subunit: sucD; succinyl-CoA synthetase beta subunit: sucC.
  Itaconate <=> Itaconyl-CoA. Succinyl-CoA + Itaconate <=> Succinate + Itaconyl-CoA (R02407, EC 2.8.3.-). Catalysed by itaconate CoA-transferase: MJQ72_00060, MJQ72_22935.
  2-Aminomuconate <=> gamma-Oxalocrotonate. 2-Aminomuconate + H2O <=> gamma-Oxalocrotonate + Ammonia (R03887, EC 3.5.99.5). Catalysed by 2-aminomuconate deaminase: MJQ72_00925.
  2-Deoxy-5-keto-D-gluconic acid 6-phosphate <=> 2-Deoxy-5-keto-D-gluconic acid. 2-Deoxy-5-keto-D-gluconic acid + ATP <=> 2-Deoxy-5-keto-D-gluconic acid 6-phosphate + ADP (R05661, EC 2.7.1.92). Catalysed by 5-dehydro-2-deoxygluconokinase: iolC (MJQ72_29310).
  D-Fructose 6-phosphate <=> D-Fructose 1,6-bisphosphate. Diphosphate + D-Fructose 6-phosphate <=> Orthophosphate + D-Fructose 1,6-bisphosphate (R00764, EC 2.7.1.90). Catalysed by ATP-dependent phosphofructokinase / diphosphate-dependent phosphofructokinase: MJQ72_04725.
  D-Ribulose 5-phosphate <=> D-Ribulose. ATP + D-Ribulose <=> ADP + D-Ribulose 5-phosphate (R01526, EC 2.7.1.47). Catalysed by D-ribulokinase: MJQ72_12175.
  GTP <=> Guanosine 3'-diphosphate 5'-triphosphate. ATP + GTP <=> AMP + Guanosine 3'-diphosphate 5'-triphosphate (R00429, EC 2.7.6.5). Catalysed by GTP diphosphokinase / guanosine-3',5'-bis(diphosphate) 3'-diphosphatase: MJQ72_21255.
  Guanosine 3'-diphosphate 5'-triphosphate <=> Guanosine 3',5'-bis(diphosphate). Guanosine 3'-diphosphate 5'-triphosphate + H2O <=> Guanosine 3',5'-bis(diphosphate) + Orthophosphate (R03409, EC 3.6.1.11, 3.6.1.40). Catalysed by exopolyphosphatase / guanosine-5'-triphosphate,3'-diphosphate pyrophosphatase: MJQ72_14745, MJQ72_27195, MJQ72_39325.
  Guanosine 3',5'-bis(diphosphate) <=> GDP. Guanosine 3',5'-bis(diphosphate) + H2O <=> GDP + Diphosphate (R00336, EC 3.1.7.2). Catalysed by GTP diphosphokinase / guanosine-3',5'-bis(diphosphate) 3'-diphosphatase: MJQ72_21255.
  GDP <=> GTP. GTP + Pyruvate <=> GDP + Phosphoenolpyruvate (R00430, EC 2.7.1.40). Catalysed by pyruvate kinase: pyk.
  GTP <=> 3',5'-Cyclic GMP. GTP <=> 3',5'-Cyclic GMP + Diphosphate (R00434, EC 4.6.1.1). Catalysed by adenylate cyclase: MJQ72_17710, MJQ72_40340.
  Guanine <=> GMP. GMP + Diphosphate <=> Guanine + 5-Phospho-alpha-D-ribose 1-diphosphate (R01229, EC 2.4.2.8). Catalysed by hypoxanthine phosphoribosyltransferase: hpt (MJQ72_11880).
  Xanthine <=> Xanthosine 5'-phosphate. Xanthosine 5'-phosphate + Diphosphate <=> Xanthine + 5-Phospho-alpha-D-ribose 1-diphosphate (R02142, EC 2.4.2.8). Catalysed by hypoxanthine phosphoribosyltransferase: hpt.
  Xanthosine 5'-phosphate <=> Xanthosine. Xanthosine 5'-phosphate + H2O <=> Xanthosine + Orthophosphate (R02719, EC 3.1.3.5). Catalysed by 5'-nucleotidase: MJQ72_42845; 5'-nucleotidase: MJQ72_13165.
  Xanthosine <=> Xanthine. Xanthosine + Orthophosphate <=> Xanthine + alpha-D-Ribose 1-phosphate (R02297, EC 2.4.2.1). Catalysed by purine-nucleoside phosphorylase: MJQ72_37005.
  dGTP <=> dGMP. dGTP + H2O <=> dGMP + Diphosphate (R01855, EC 3.6.1.-). Catalysed by XTP/dITP diphosphohydrolase: rdgB (MJQ72_17220).
  dGTP <=> Deoxyguanosine. dGTP + H2O <=> Deoxyguanosine + Triphosphate (R01856, EC 3.1.5.1). Catalysed by dGTPase: dgt (MJQ72_02560), dgt (MJQ72_23175), MJQ72_30530.
  Deoxyguanosine <=> dGMP. dGMP + H2O <=> Deoxyguanosine + Orthophosphate (R01968, EC 3.1.3.5). Catalysed by 5'-nucleotidase: MJQ72_42845; 5'-nucleotidase: MJQ72_13165.
  Deoxyguanosine <=> Guanine. Deoxyguanosine + Orthophosphate <=> Guanine + 2-Deoxy-D-ribose 1-phosphate (R01969, EC 2.4.2.1). Catalysed by purine-nucleoside phosphorylase: MJQ72_37005.
  Tetrahydrofolate <=> 10-Formyltetrahydrofolate. 10-Formyltetrahydrofolate + H2O <=> Formate + Tetrahydrofolate (R00944, EC 3.5.1.10). Catalysed by formyltetrahydrofolate deformylase: purU (MJQ72_39405).
  Folinic acid <=> 5,10-Methenyltetrahydrofolate. ATP + Folinic acid + H+ <=> ADP + Orthophosphate + 5,10-Methenyltetrahydrofolate (R02301, EC 6.3.3.2). Catalysed by 5-formyltetrahydrofolate cyclo-ligase: MJQ72_14325.
  Tetrahydrofolate <=> 10-Formyltetrahydrofolate. L-Methionyl-tRNA + 10-Formyltetrahydrofolate <=> Tetrahydrofolate + N-Formylmethionyl-tRNA (R03940, EC 2.1.2.9). Catalysed by methionyl-tRNA formyltransferase: fmt (MJQ72_02990), MJQ72_09960.
  Tetrahydrofolate <=> 5,10-Methenyltetrahydrofolate. 5'-Phosphoribosylglycinamide + 5,10-Methenyltetrahydrofolate + H2O <=> 5'-Phosphoribosyl-N-formylglycinamide + Tetrahydrofolate (R04326, EC 2.1.2.2). Catalysed by phosphoribosylglycinamide formyltransferase 1: purN.
  L-Methionine <=> Methanethiol. O-Acetyl-L-homoserine + Methanethiol <=> L-Methionine + Acetate (R00651, EC 2.5.1.49). Catalysed by O-acetylhomoserine (thiol)-lyase: MJQ72_15920, MJQ72_29010.
  Thiosulfate <=> Sulfite. Thiosulfate + Cyanide ion <=> Sulfite + Thiocyanate (R01931, EC 2.8.1.1). Catalysed by thiosulfate/3-mercaptopyruvate sulfurtransferase: MJQ72_04930, MJQ72_43695.
  Adenylyl sulfate <=> P1,P4-Bis(5'-adenosyl)tetraphosphate. Adenylyl sulfate + ATP <=> Sulfate + P1,P4-Bis(5'-adenosyl)tetraphosphate (R01618, EC 2.7.7.53). Catalysed by ATP adenylyltransferase: MJQ72_21415.
  AMP <=> Adenosine. ATP + Adenosine <=> ADP + AMP (R00185, EC 2.7.1.20). Catalysed by adenosine kinase: MJQ72_27965.
  Adenosine <=> Adenine. Adenosine + Orthophosphate <=> Adenine + alpha-D-Ribose 1-phosphate (R01561, EC 2.4.2.1). Catalysed by purine-nucleoside phosphorylase: MJQ72_37005; purine-nucleoside/S-methyl-5'-thioadenosine phosphorylase / adenosine deaminase: pgeF.
  AMP <=> Adenine. AMP + Diphosphate <=> Adenine + 5-Phospho-alpha-D-ribose 1-diphosphate (R00190, EC 2.4.2.7). Catalysed by adenine phosphoribosyltransferase: MJQ72_21260.
  P1,P4-Bis(5'-adenosyl)tetraphosphate <=> ADP. ADP + ATP <=> Orthophosphate + P1,P4-Bis(5'-adenosyl)tetraphosphate (R00126, EC 2.7.7.53). Catalysed by ATP adenylyltransferase: MJQ72_21415.
  ATP <=> 3',5'-Cyclic AMP. ATP <=> 3',5'-Cyclic AMP + Diphosphate (R00089, EC 4.6.1.1). Catalysed by adenylate cyclase: MJQ72_17710, MJQ72_40340.
  3',5'-Cyclic AMP <=> AMP. 3',5'-Cyclic AMP + H2O <=> AMP (R00191, EC 3.1.4.53). Catalysed by 3',5'-cyclic-AMP phosphodiesterase: MJQ72_28215.
  dATP <=> dADP. dATP + Pyruvate <=> dADP + Phosphoenolpyruvate (R01138, EC 2.7.1.40). Catalysed by pyruvate kinase: pyk.
  dADP <=> dAMP. ATP + dAMP <=> ADP + dADP (R01547, EC 2.7.4.3). Catalysed by adenylate kinase: MJQ72_38080.
  dAMP <=> Deoxyadenosine. dAMP + H2O <=> Deoxyadenosine + Orthophosphate (R02088, EC 3.1.3.5). Catalysed by 5'-nucleotidase: MJQ72_42845; 5'-nucleotidase: MJQ72_13165.
  Deoxyadenosine <=> Deoxyinosine. Deoxyadenosine + H2O <=> Deoxyinosine + Ammonia (R02556, EC 3.5.4.4). Catalysed by adenosine deaminase: add, MJQ72_37190.
  Deoxyadenosine <=> Adenine. Deoxyadenosine + Orthophosphate <=> Adenine + 2-Deoxy-D-ribose 1-phosphate (R02557, EC 2.4.2.1). Catalysed by purine-nucleoside phosphorylase: MJQ72_37005.
  Dimethyl sulfone <=> Methanesulfonic acid. Dimethyl sulfone + 2 Reduced FMN + 2 Oxygen <=> Methanesulfonic acid + Formaldehyde + 2 FMN + 2 H2O (R10203, EC 1.14.14.35). Catalysed by dimethylsulfone monooxygenase: sfnG (MJQ72_35610).
  Methanesulfonic acid <=> Sulfite. Methanesulfonic acid + NADH + H+ + Oxygen <=> Formaldehyde + NAD+ + Sulfite + H2O (R09513, EC 1.14.13.111). Catalysed by toluene monooxygenase system ferredoxin subunit: MJQ72_20530.
  Methanesulfonic acid <=> Sulfite. Methanesulfonic acid + Reduced FMN + Oxygen <=> FMN + Sulfite + H2O + Formaldehyde (R10206, EC 1.14.14.34, 1.14.14.5). Catalysed by FMN reductase: MJQ72_34910, MJQ72_44280; alkanesulfonate monooxygenase: MJQ72_09895, MJQ72_16570, MJQ72_20465, MJQ72_20470, MJQ72_43265.
  L-Methionine <=> Methanethiol. L-Methionine + H2O <=> Methanethiol + Ammonia + 2-Oxobutanoate (R00654, EC 4.4.1.11). Catalysed by methionine-gamma-lyase: MJQ72_17030.
  Cob(I)yrinate a,c diamide <=> Adenosyl cobyrinate a,c diamide. Cob(I)yrinate a,c diamide + ATP <=> Adenosyl cobyrinate a,c diamide + Triphosphate (R05220, EC 2.5.1.17). Catalysed by cob(I)alamin adenosyltransferase: cobO.
  1-(5'-Phosphoribosyl)-5-amino-4-imidazolecarboxamide <=> 5-Amino-4-imidazolecarboxyamide. 1-(5'-Phosphoribosyl)-5-amino-4-imidazolecarboxamide + Diphosphate <=> 5-Amino-4-imidazolecarboxyamide + 5-Phospho-alpha-D-ribose 1-diphosphate (R04378, EC 2.4.2.7). Catalysed by adenine phosphoribosyltransferase: MJQ72_21260.
  Hypoxanthine <=> Deoxyinosine. Deoxyinosine + Orthophosphate <=> Hypoxanthine + 2-Deoxy-D-ribose 1-phosphate (R02748, EC 2.4.2.1). Catalysed by purine-nucleoside phosphorylase: MJQ72_37005.
  IMP <=> Hypoxanthine. IMP + Diphosphate <=> Hypoxanthine + 5-Phospho-alpha-D-ribose 1-diphosphate (R01132, EC 2.4.2.8). Catalysed by hypoxanthine phosphoribosyltransferase: hpt.
  IMP <=> GMP. IMP + Ammonia + NADP+ <=> GMP + NADPH + H+ (R01134, EC 1.7.1.7). Catalysed by GMP reductase: MJQ72_15150.
  Dimethylallyl diphosphate <=> tRNA containing 6-isopentenyladenosine. Dimethylallyl diphosphate + tRNA adenine <=> Diphosphate + tRNA containing 6-isopentenyladenosine (R01122, EC 2.5.1.75). Catalysed by tRNA dimethylallyltransferase: miaA (MJQ72_05120).
  3-Methyl-2-oxobutanoic acid <=> L-Valine. L-Valine + H2O + NAD+ <=> 3-Methyl-2-oxobutanoic acid + Ammonia + NADH + H+ (R01434, EC 1.4.1.23, 1.4.1.9). Catalysed by leucine dehydrogenase: MJQ72_32520; valine dehydrogenase (NAD+): MJQ72_32235.
  3-Methyl-2-oxobutanoic acid <=> [Dihydrolipoyllysine-residue (2-methylpropanoyl)transferase] S-(2-methylpropanoyl)dihydrolipoyllysine. 3-Methyl-2-oxobutanoic acid + Enzyme N6-(lipoyl)lysine <=> [Dihydrolipoyllysine-residue (2-methylpropanoyl)transferase] S-(2-methylpropanoyl)dihydrolipoyllysine + CO2 (R01701, EC 1.2.4.4). Catalysed by 2-oxoisovalerate dehydrogenase E1 component subunit alpha: pdhA; 2-oxoisovalerate dehydrogenase E1 component subunit beta: MJQ72_07250, MJQ72_42675.
  2-Oxobutanoate <=> 2-(alpha-Hydroxypropyl)thiamine diphosphate. 2-Oxobutanoate + Thiamin diphosphate <=> 2-(alpha-Hydroxypropyl)thiamine diphosphate + CO2 (R10996, EC 1.2.4.4). Catalysed by 2-oxoisovalerate dehydrogenase E1 component subunit alpha: pdhA; 2-oxoisovalerate dehydrogenase E1 component subunit beta: MJQ72_07250, MJQ72_42675.
  2-(alpha-Hydroxypropyl)thiamine diphosphate <=> Enzyme N6-(S-propyldihydrolipoyl)lysine. 2-(alpha-Hydroxypropyl)thiamine diphosphate + Enzyme N6-(lipoyl)lysine <=> Enzyme N6-(S-propyldihydrolipoyl)lysine + Thiamin diphosphate (R10997, EC 1.2.4.4). Catalysed by 2-oxoisovalerate dehydrogenase E1 component subunit alpha: pdhA; 2-oxoisovalerate dehydrogenase E1 component subunit beta: MJQ72_07250, MJQ72_42675.
  (S)-3-Methyl-2-oxopentanoic acid <=> L-Isoleucine. L-Isoleucine + NAD+ + H2O <=> (S)-3-Methyl-2-oxopentanoic acid + Ammonia + NADH + H+ (R02196, EC 1.4.1.9). Catalysed by leucine dehydrogenase: MJQ72_32520.
  (S)-3-Methyl-2-oxopentanoic acid <=> [Dihydrolipoyllysine-residue (2-methylpropanoyl)transferase] S-(2-methylbutanoyl)dihydrolipoyllysine. (S)-3-Methyl-2-oxopentanoic acid + Enzyme N6-(lipoyl)lysine <=> [Dihydrolipoyllysine-residue (2-methylpropanoyl)transferase] S-(2-methylbutanoyl)dihydrolipoyllysine + CO2 (R04225, EC 1.2.4.4). Catalysed by 2-oxoisovalerate dehydrogenase E1 component subunit alpha: pdhA; 2-oxoisovalerate dehydrogenase E1 component subunit beta: MJQ72_07250, MJQ72_42675.
  (S)-2-Methylbutanoyl-CoA <=> [Dihydrolipoyllysine-residue (2-methylpropanoyl)transferase] S-(2-methylbutanoyl)dihydrolipoyllysine. (S)-2-Methylbutanoyl-CoA + Enzyme N6-(dihydrolipoyl)lysine <=> CoA + [Dihydrolipoyllysine-residue (2-methylpropanoyl)transferase] S-(2-methylbutanoyl)dihydrolipoyllysine (R03174, EC 2.3.1.168). Catalysed by 2-oxoisovalerate dehydrogenase E2 component (dihydrolipoyl transacylase): MJQ72_07245, MJQ72_42670.
  alpha-D-Glucose <=> D-Fructose (R00878, EC 5.3.1.5). Catalysed by xylose isomerase: xylA (MJQ72_07295).
  D-Fructose <=> D-Fructose 6-phosphate. ATP + D-Fructose <=> ADP + D-Fructose 6-phosphate (R00760, EC 2.7.1.4). Catalysed by fructokinase: MJQ72_13660.
  D-Fructose 1-phosphate <=> Glycerone phosphate. D-Fructose 1-phosphate <=> Glycerone phosphate + D-Glyceraldehyde (R02568, EC 4.1.2.13). Catalysed by fructose-bisphosphate aldolase, class II: MJQ72_24385, fbaA.
  D-Fructose 1-phosphate <=> D-Fructose 1,6-bisphosphate. ATP + D-Fructose 1-phosphate <=> ADP + D-Fructose 1,6-bisphosphate (R13203, EC 2.7.1.56). Catalysed by 1-phosphofructokinase: MJQ72_20345.
  alpha-D-Glucose <=> beta-D-Glucose (R01602, EC 5.1.3.3). Catalysed by aldose 1-epimerase: MJQ72_13635.
  beta-D-Glucose <=> beta-D-Glucose 6-phosphate. ATP + beta-D-Glucose <=> ADP + beta-D-Glucose 6-phosphate (R01600, EC 2.7.1.2). Catalysed by glucokinase: MJQ72_04765, MJQ72_32570.
  beta-D-Glucose <=> beta-D-Glucose 6-phosphate. Polyphosphate + beta-D-Glucose <=> Polyphosphate + beta-D-Glucose 6-phosphate (R02187, EC 2.7.1.63). Catalysed by polyphosphate glucokinase: MJQ72_03865.
  alpha-D-Glucose <=> Dextrin. Dextrin + H2O <=> D-Glucose + Dextrin (R01791, EC 3.2.1.3). Catalysed by glucoamylase: MJQ72_12850, MJQ72_22255.
  alpha-D-Glucose 6-phosphate <=> alpha-D-Glucose. Protein N(pi)-phospho-L-histidine + D-Glucose <=> Protein histidine + alpha-D-Glucose 6-phosphate (R02738, EC 2.7.1.199). Catalysed by sugar PTS system EIIA component: MJQ72_03155.
  CMP <=> Cytidine. CMP + H2O <=> Cytidine + Orthophosphate (R00511, EC 3.1.3.5). Catalysed by 5'-nucleotidase: MJQ72_42845; 5'-nucleotidase: MJQ72_13165.
  Cytidine <=> Uridine. Cytidine + H2O <=> Uridine + Ammonia (R01878, EC 3.5.4.5). Catalysed by cytidine deaminase: MJQ72_37205.
  Uracil <=> Cytosine. Cytosine + H2O <=> Uracil + Ammonia (R00974, EC 3.5.4.1). Catalysed by cytosine/creatinine deaminase: MJQ72_02355.
  Uracil <=> Pseudouridine 5'-phosphate. Uracil + D-Ribose 5-phosphate <=> Pseudouridine 5'-phosphate + H2O (R01055, EC 4.2.1.70). Catalysed by pseudouridylate synthase: MJQ72_04010.
  CDP <=> CMP. ATP + CMP <=> ADP + CDP (R00512, EC 2.7.4.25). Catalysed by CMP/dCMP kinase: cmk (MJQ72_23510).
  dCTP <=> dUTP. dCTP + H2O <=> dUTP + Ammonia (R02325, EC 3.5.4.13). Catalysed by dCTP deaminase: dcd (MJQ72_02185), dcd (MJQ72_42900).
  dUDP <=> dUMP. ATP + dUMP <=> ADP + dUDP (R02098, EC 2.7.4.9). Catalysed by dTMP kinase: MJQ72_11770, MJQ72_15570.
  L-Lysine <=> (3S)-3,6-Diaminohexanoate (R00461, EC 5.4.3.2). Catalysed by lysine 2,3-aminomutase: MJQ72_08290, MJQ72_20160.
  D-Proline <=> 1-Pyrroline-2-carboxylate. D-Proline + Oxygen <=> 1-Pyrroline-2-carboxylate + Hydrogen peroxide (R02894, EC 1.4.3.3). Catalysed by D-amino-acid oxidase: MJQ72_03460.
  Cadaverine <=> 5-Aminopentanal. Cadaverine + H2O + Oxygen <=> 5-Aminopentanal + Ammonia + Hydrogen peroxide (R06740, EC 1.4.3.21). Catalysed by primary-amine oxidase: MJQ72_10360.
  L-Serine <=> D-Serine (R00589, EC 5.1.1.10). Catalysed by amino-acid racemase: MJQ72_17190.
  L-Serine <=> Dehydroalanine. L-Serine <=> Dehydroalanine + H2O (R00590, EC 4.3.1.17). Catalysed by L-serine dehydratase: MJQ72_29635.
  L-Serine <=> L-Cysteine. L-Serine + Hydrogen sulfide <=> L-Cysteine + H2O (R00891, EC 4.2.1.22). Catalysed by cystathionine beta-synthase: MJQ72_00490, MJQ72_14975.
  L-Serine <=> 5,10-Methylenetetrahydromethanopterin. L-Serine + 5,6,7,8-Tetrahydromethanopterin <=> 5,10-Methylenetetrahydromethanopterin + Glycine + H2O (R09099, EC 2.1.2.1). Catalysed by glycine hydroxymethyltransferase: MJQ72_11855, MJQ72_29645.
  D-Glycerate <=> 2-Hydroxy-3-oxopropanoate. D-Glycerate + NAD+ <=> 2-Hydroxy-3-oxopropanoate + NADH + H+ (R01745, EC 1.1.1.60). Catalysed by 2-hydroxy-3-oxopropionate reductase: MJQ72_06190.
  D-Glycerate <=> 2-Hydroxy-3-oxopropanoate. D-Glycerate + NADP+ <=> 2-Hydroxy-3-oxopropanoate + NADPH + H+ (R01747, EC 1.1.1.60). Catalysed by 2-hydroxy-3-oxopropionate reductase: MJQ72_06190.
  Chitin <=> N-Acetyl-D-glucosamine. Chitin + H2O <=> N-Acetyl-D-glucosamine + Chitin (R01206, EC 3.2.1.14). Catalysed by chitinase: MJQ72_00315, MJQ72_03300, MJQ72_04695, MJQ72_10010.
  Chitosan <=> D-Glucosaminide. Chitosan + H2O <=> D-Glucosaminide + Chitosan (R02833, EC 3.2.1.132). Catalysed by chitosanase: MJQ72_32365.
  Chitin <=> Chitobiose. Chitin + H2O <=> Chitobiose + Chitin (R02334, EC 3.2.1.14). Catalysed by chitinase: MJQ72_00315, MJQ72_03300, MJQ72_04695, MJQ72_10010.
  Chitobiose <=> N-Acetyl-D-glucosamine. Chitobiose + H2O <=> 2 N-Acetyl-D-glucosamine (R00022, EC 3.2.1.52). Catalysed by beta-N-acetylhexosaminidase: MJQ72_11645, MJQ72_14890, MJQ72_34735; hexosaminidase: MJQ72_14415, MJQ72_23855, MJQ72_30930.
  Uroporphyrinogen I <=> Coproporphyrinogen I. Uroporphyrinogen I <=> Coproporphyrinogen I + 4 CO2 (R04972, EC 4.1.1.37). Catalysed by uroporphyrinogen decarboxylase: hemE.
  Protoporphyrin <=> Magnesium protoporphyrin. ATP + Protoporphyrin + Magnesium cation + H2O <=> ADP + Orthophosphate + Magnesium protoporphyrin + 2 H+ (R03877, EC 6.6.1.1). Catalysed by magnesium chelatase subunit D: MJQ72_32635; magnesium chelatase subunit I: MJQ72_09370.
  Heme <=> Heme O. Heme + H2O + trans,trans-Farnesyl diphosphate <=> Heme O + Diphosphate (R07411, EC 2.5.1.141). Catalysed by heme o synthase: MJQ72_02750.
  Heme O <=> Heme A. Heme O + H2O + 2 Acceptor <=> Heme A + 2 Reduced acceptor (R07412, EC 1.17.99.9). Catalysed by heme a synthase: MJQ72_02700.
  Heme <=> Biliverdin. Heme + 6 Reduced ferredoxin + 3 Oxygen + 6 H+ <=> Biliverdin + Fe2+ + CO + 6 Oxidized ferredoxin + 3 H2O (R11579, EC 1.14.15.20). Catalysed by heme oxygenase (biliverdin-producing, ferredoxin): MJQ72_13340.
  Hydroxyproline <=> L-1-Pyrroline-3-hydroxy-5-carboxylate. Hydroxyproline + NAD+ <=> L-1-Pyrroline-3-hydroxy-5-carboxylate + NADH + H+ (R03291, EC 1.5.1.2). Catalysed by pyrroline-5-carboxylate reductase: MJQ72_08410, proC.
  Hydroxyproline <=> L-1-Pyrroline-3-hydroxy-5-carboxylate. Hydroxyproline + NADP+ <=> L-1-Pyrroline-3-hydroxy-5-carboxylate + NADPH + H+ (R03293, EC 1.5.1.2). Catalysed by pyrroline-5-carboxylate reductase: MJQ72_08410, proC.
  L-Proline <=> D-Proline (R01255, EC 5.1.1.4). Catalysed by proline racemase: MJQ72_08110, MJQ72_10165.
  UMP <=> Uridine. UMP + H2O <=> Uridine + Orthophosphate (R00963, EC 3.1.3.5). Catalysed by 5'-nucleotidase: MJQ72_42845; 5'-nucleotidase: MJQ72_13165.
  UMP <=> Uracil. UMP + Diphosphate <=> Uracil + 5-Phospho-alpha-D-ribose 1-diphosphate (R00966, EC 2.4.2.9). Catalysed by uracil phosphoribosyltransferase: upp (MJQ72_37085); pyrimidine operon attenuation protein / uracil phosphoribosyltransferase: pyrR (MJQ72_03065).
  Thiamin diphosphate <=> Thiamin monophosphate. Thiamin diphosphate + H2O <=> Thiamin monophosphate + Orthophosphate (R00615, EC 3.6.1.-). Catalysed by ribosome biogenesis GTPase / thiamine phosphate phosphatase: rsgA.
  Thiamin diphosphate <=> Thiamin triphosphate. Thiamin diphosphate + ADP <=> Thiamin triphosphate + AMP (R11319, EC 2.7.4.3). Catalysed by adenylate kinase: MJQ72_38080.
  1-Phosphatidyl-D-myo-inositol <=> Inositol 1-phosphate. 1-Phosphatidyl-D-myo-inositol + H2O <=> Inositol 1-phosphate + 1,2-Diacyl-sn-glycerol (R03332, EC 3.1.4.3). Catalysed by phospholipase C: MJQ72_03285, MJQ72_34170.
  Inositol 1-phosphate <=> myo-Inositol. Inositol 1-phosphate + H2O <=> myo-Inositol + Orthophosphate (R01185, EC 3.1.3.25). Catalysed by myo-inositol-1(or 4)-monophosphatase: MJQ72_00035, MJQ72_11580, MJQ72_34770, MJQ72_39095, MJQ72_44560.
  myo-Inositol <=> 2,4,6/3,5-Pentahydroxycyclohexanone. myo-Inositol + NAD+ <=> 2,4,6/3,5-Pentahydroxycyclohexanone + NADH + H+ (R01183, EC 1.1.1.18). Catalysed by myo-inositol 2-dehydrogenase / D-chiro-inositol 1-dehydrogenase: MJQ72_29280.
  2,4,6/3,5-Pentahydroxycyclohexanone <=> 3D-3,5/4-Trihydroxycyclohexane-1,2-dione. 2,4,6/3,5-Pentahydroxycyclohexanone <=> 3D-3,5/4-Trihydroxycyclohexane-1,2-dione + H2O (R02782, EC 4.2.1.44). Catalysed by inosose dehydratase: MJQ72_29290.
  3D-3,5/4-Trihydroxycyclohexane-1,2-dione <=> 5-Deoxy-D-glucuronate. 3D-3,5/4-Trihydroxycyclohexane-1,2-dione + H2O <=> 5-Deoxy-D-glucuronate (R08603, EC 3.7.1.22). Catalysed by 3D-(3,5/4)-trihydroxycyclohexane-1,2-dione acylhydrolase (decyclizing): iolD (MJQ72_29320).
  5-Deoxy-D-glucuronate <=> 2-Deoxy-5-keto-D-gluconic acid (R08503, EC 5.3.1.30). Catalysed by 5-deoxy-glucuronate isomerase: iolB (MJQ72_29315).
  1-Phosphatidyl-D-myo-inositol <=> Phosphatidyl-myo-inositol monomannoside. GDP-D-mannose + 1-Phosphatidyl-D-myo-inositol <=> GDP + Phosphatidyl-myo-inositol monomannoside (R12038, EC 2.4.1.345). Catalysed by phosphatidyl-myo-inositol alpha-mannosyltransferase: MJQ72_21390.
  Triacylated phosphatidyl-myo-inositol monomannoside <=> Triacylated phosphatidyl-myo-inositol dimannoside. GDP-D-mannose + Triacylated phosphatidyl-myo-inositol monomannoside <=> GDP + Triacylated phosphatidyl-myo-inositol dimannoside (R12041, EC 2.4.1.346). Catalysed by phosphatidyl-myo-inositol dimannoside synthase: MJQ72_27855.
  Triacylated phosphatidyl-myo-inositol dimannoside <=> Triacylated phosphatidyl-myo-inositol trimannoside. GDP-D-mannose + Triacylated phosphatidyl-myo-inositol dimannoside <=> GDP + Triacylated phosphatidyl-myo-inositol trimannoside (R11994, EC 2.4.1.-). Catalysed by alpha-1,6-mannosyltransferase: MJQ72_39085.
  Phosphatidyl-myo-inositol monomannoside <=> Phosphatidyl-myo-inositol dimannoside. GDP-D-mannose + Phosphatidyl-myo-inositol monomannoside <=> GDP + Phosphatidyl-myo-inositol dimannoside (R12040, EC 2.4.1.346). Catalysed by phosphatidyl-myo-inositol dimannoside synthase: MJQ72_27855.
  Menaquinone <=> Menaquinol. Menaquinone + H+ + NADH <=> Menaquinol + NAD+ (R02964, EC 1.6.5.2). Catalysed by NAD(P)H dehydrogenase (quinone): MJQ72_36805; NAD(P)H dehydrogenase (quinone): wrbA (MJQ72_05620); NAD(P)H dehydrogenase (quinone): MJQ72_21770.
  4-Hydroxybenzoate <=> 4-Hydroxybenzaldehyde. 4-Hydroxybenzaldehyde + NAD+ + H2O <=> 4-Hydroxybenzoate + NADH + H+ (R01293, EC 1.2.1.28). Catalysed by benzaldehyde dehydrogenase (NAD): MJQ72_36905.
  4-Hydroxybenzoate <=> 3,4-Dihydroxybenzoate. 4-Hydroxybenzoate + Oxygen + NADPH + H+ <=> 3,4-Dihydroxybenzoate + NADP+ + H2O (R01298, EC 1.14.13.2). Catalysed by p-hydroxybenzoate 3-monooxygenase: MJQ72_08445, MJQ72_10705, MJQ72_34845.
  2-Polyprenyl-6-methoxy-1,4-benzoquinone <=> 2-Polyprenyl-3-methyl-6-methoxy-1,4-benzoquinone. 2-Polyprenyl-6-methoxy-1,4-benzoquinone + S-Adenosyl-L-methionine <=> 2-Polyprenyl-3-methyl-6-methoxy-1,4-benzoquinone + S-Adenosyl-L-homocysteine (R08774). Catalysed by demethylmenaquinone methyltransferase / 2-methoxy-6-polyprenyl-1,4-benzoquinol methylase: MJQ72_39075.
  Links Ubiquinol and Ubiquinone. 2 Ubiquinol + Oxygen + 4 H+ <=> 2 Ubiquinone + 2 H2O + 4 H+ (R11325, EC 7.1.1.7). Catalysed by cytochrome bd ubiquinol oxidase subunit I: MJQ72_36285, MJQ72_41005; cytochrome bd ubiquinol oxidase subunit II: cydB (MJQ72_41000).
  meso-2,6-Diaminoheptanedioate <=> UDP-N-acetylmuramoyl-L-alanyl-gamma-D-glutamyl-meso-2,6-diaminopimelate. ATP + UDP-N-acetylmuramoyl-L-alanyl-D-glutamate + meso-2,6-Diaminoheptanedioate <=> ADP + Orthophosphate + UDP-N-acetylmuramoyl-L-alanyl-gamma-D-glutamyl-meso-2,6-diaminopimelate (R02788, EC 6.3.2.13). Catalysed by UDP-N-acetylmuramoyl-L-alanyl-D-glutamate--2,6-diaminopimelate ligase: MJQ72_05425.
  UDP-N-acetylmuramoyl-L-alanyl-gamma-D-glutamyl-meso-2,6-diaminopimelate <=> UDP-N-acetylmuramoyl-L-alanyl-D-glutamyl-6-carboxy-L-lysyl-D-alanyl-D-alanine. ATP + UDP-N-acetylmuramoyl-L-alanyl-gamma-D-glutamyl-meso-2,6-diaminopimelate + D-Alanyl-D-alanine <=> ADP + Orthophosphate + UDP-N-acetylmuramoyl-L-alanyl-D-glutamyl-6-carboxy-L-lysyl-D-alanyl-D-alanine (R04617, EC 6.3.2.10). Catalysed by UDP-N-acetylmuramoyl-tripeptide--D-alanyl-D-alanine ligase: MJQ72_05420.
  UDP-N-acetylmuramoyl-L-alanyl-D-glutamyl-6-carboxy-L-lysyl-D-alanyl-D-alanine <=> Undecaprenyl-diphospho-N-acetylmuramoyl-L-alanyl-D-glutamyl-meso-2,6-diaminopimeloyl-D-alanyl-D-alanine. UDP-N-acetylmuramoyl-L-alanyl-D-glutamyl-6-carboxy-L-lysyl-D-alanyl-D-alanine + di-trans,poly-cis-Undecaprenyl phosphate <=> UMP + Undecaprenyl-diphospho-N-acetylmuramoyl-L-alanyl-D-glutamyl-meso-2,6-diaminopimeloyl-D-alanyl-D-alanine (R05630, EC 2.7.8.13). Catalysed by phospho-N-acetylmuramoyl-pentapeptide-transferase: mraY (MJQ72_05415).
  Undecaprenyl-diphospho-N-acetylmuramoyl-L-alanyl-D-glutamyl-meso-2,6-diaminopimeloyl-D-alanyl-D-alanine <=> Undecaprenyl-diphospho-N-acetylmuramoyl-(N-acetylglucosamine)-L-alanyl-D-glutamyl-meso-2,6-diaminopimeloyl-D-alanyl-D-alanine. Undecaprenyl-diphospho-N-acetylmuramoyl-L-alanyl-D-glutamyl-meso-2,6-diaminopimeloyl-D-alanyl-D-alanine + UDP-N-acetyl-alpha-D-glucosamine <=> Undecaprenyl-diphospho-N-acetylmuramoyl-(N-acetylglucosamine)-L-alanyl-D-glutamyl-meso-2,6-diaminopimeloyl-D-alanyl-D-alanine + UDP (R05032, EC 2.4.1.227). Catalysed by UDP-N-acetylglucosamine--N-acetylmuramyl-(pentapeptide) pyrophosphoryl-undecaprenol N-acetylglucosamine transferase: murG (MJQ72_05400).
  Sucrose <=> D-Glucose + D-Fructose. Sucrose + H2O <=> D-Fructose + D-Glucose (R00801, EC 3.2.1.20). Catalysed by alpha-glucosidase: MJQ72_10805, MJQ72_26790, MJQ72_31485.
  UDP-glucose <=> alpha,alpha'-Trehalose 6-phosphate. UDP-glucose + alpha-D-Glucose 6-phosphate <=> UDP + alpha,alpha'-Trehalose 6-phosphate (R02737, EC 2.4.1.15). Catalysed by trehalose 6-phosphate synthase: MJQ72_12365.
  Cellulose <=> Cellobiose. Cellulose + H2O <=> Cellulose + Cellobiose (R02886, EC 3.2.1.91). Catalysed by cellulose 1,4-beta-cellobiosidase: MJQ72_06805.
  Cellobiose <=> D-Glucose. Cellobiose + H2O <=> 2 D-Glucose (R00306, EC 3.2.1.21). Catalysed by beta-glucosidase: MJQ72_00335, MJQ72_00340, MJQ72_22600, MJQ72_36860; beta-glucosidase: MJQ72_06485, MJQ72_06890, MJQ72_08980, MJQ72_13890, MJQ72_24740, MJQ72_41420.
  Cellulose <=> Cellodextrin. Cellulose + H2O <=> Cellulose + Cellodextrin (R11307, EC 3.2.1.4). Catalysed by endoglucanase: MJQ72_08960, MJQ72_12345, MJQ72_12470, MJQ72_12475, MJQ72_27095, MJQ72_36330.
  Cellodextrin <=> Cellobiose. Cellodextrin + (n-2) H2O <=> (n-2) D-Glucose + Cellobiose (R02887, EC 3.2.1.21). Catalysed by beta-glucosidase: MJQ72_00335, MJQ72_00340, MJQ72_22600, MJQ72_36860; beta-glucosidase: MJQ72_06485, MJQ72_06890, MJQ72_08980, MJQ72_13890, MJQ72_24740, MJQ72_41420.
  Cellodextrin <=> Cellobiose (R11308, EC 3.2.1.4, 3.2.1.91). Catalysed by endoglucanase: MJQ72_08960, MJQ72_12345, MJQ72_12470, MJQ72_12475, MJQ72_27095, MJQ72_36330; cellulose 1,4-beta-cellobiosidase: MJQ72_06805.
  beta-D-Glucoside <=> D-Glucose. beta-D-Glucoside + H2O <=> D-Glucose + ROH (R03527, EC 3.2.1.21). Catalysed by beta-glucosidase: MJQ72_00335, MJQ72_00340, MJQ72_22600, MJQ72_36860; beta-glucosidase: MJQ72_06485, MJQ72_06890, MJQ72_08980, MJQ72_13890, MJQ72_24740, MJQ72_41420.
  D-Glucuronolactone <=> D-Glucarate. D-Glucuronolactone + NAD+ + 2 H2O <=> D-Glucarate + NADH + H+ (R02957, EC 1.2.1.3). Catalysed by aldehyde dehydrogenase (NAD+): MJQ72_07440, MJQ72_10450, MJQ72_37110.
  D-Glucarate <=> 5-Dehydro-4-deoxy-D-glucarate. D-Glucarate <=> 5-Dehydro-4-deoxy-D-glucarate + H2O (R02752, EC 4.2.1.40). Catalysed by glucarate dehydratase: MJQ72_23395.
  5-Dehydro-4-deoxy-D-glucarate <=> 2,5-Dioxopentanoate. 5-Dehydro-4-deoxy-D-glucarate <=> 2,5-Dioxopentanoate + H2O + CO2 (R02279, EC 4.2.1.41). Catalysed by 5-dehydro-4-deoxyglucarate dehydratase: MJQ72_23400.
  D-Glucarate <=> 2-Dehydro-3-deoxy-D-glucarate. D-Glucarate <=> 2-Dehydro-3-deoxy-D-glucarate + H2O (R08056, EC 4.2.1.40). Catalysed by glucarate dehydratase: MJQ72_23395.
  L-Arabinose <=> L-Ribulose (R01761, EC 5.3.1.4). Catalysed by L-arabinose isomerase: araA (MJQ72_06545).
  O-Succinyl-L-homoserine <=> 2-Oxobutanoate. O-Succinyl-L-homoserine + H2O <=> 2-Oxobutanoate + Succinate + Ammonia (R00999, EC 2.5.1.48). Catalysed by cystathionine gamma-synthase: MJQ72_15000.
  O-Succinyl-L-homoserine <=> L-Homocysteine. O-Succinyl-L-homoserine + Hydrogen sulfide <=> L-Homocysteine + Succinate (R01288, EC 2.5.1.48). Catalysed by cystathionine gamma-synthase: MJQ72_15000.
  Indole-3-acetaldehyde <=> Indole-3-acetate. Indole-3-acetaldehyde + NAD+ + H2O <=> Indole-3-acetate + NADH + H+ (R02678, EC 1.2.1.3). Catalysed by aldehyde dehydrogenase (NAD+): MJQ72_07440, MJQ72_10450, MJQ72_37110.
  (Indol-3-yl)acetamide <=> Indole-3-acetate. (Indol-3-yl)acetamide + H2O <=> Indole-3-acetate + Ammonia (R03096, EC 3.5.1.4, 3.5.1.-). Catalysed by amidase: MJQ72_01685, MJQ72_07090, MJQ72_14920, MJQ72_31615, MJQ72_35340, MJQ72_39545; indoleacetamide hydrolase: MJQ72_30300.
  Phenylacetyl-CoA <=> Phenylacetic acid. Phenylacetyl-CoA + H2O <=> Phenylacetic acid + CoA (R09840, EC 3.1.2.-). Catalysed by acyl-CoA thioesterase: paaI (MJQ72_32795).
  L-Formylkynurenine <=> Formylanthranilate. L-Formylkynurenine + H2O <=> Formylanthranilate + L-Alanine (R03936, EC 3.7.1.3). Catalysed by kynureninase: MJQ72_17380.
  Anthranilate <=> L-Kynurenine. L-Kynurenine + H2O <=> Anthranilate + L-Alanine (R00987, EC 3.7.1.3). Catalysed by kynureninase: MJQ72_17380.
  3-Hydroxyanthranilate <=> Cinnavalininate. 2 3-Hydroxyanthranilate + 4 Oxygen <=> Cinnavalininate + 2 Superoxide + 2 Hydrogen peroxide + 2 H+ (R02670, EC 1.11.1.21, 1.11.1.6). Catalysed by catalase: MJQ72_44265; catalase-peroxidase: katG.
  Nicotinate D-ribonucleotide <=> Nicotinate. Nicotinate D-ribonucleotide + Diphosphate + ADP + Orthophosphate <=> Nicotinate + 5-Phospho-alpha-D-ribose 1-diphosphate + ATP + H2O + H+ (R01724, EC 6.3.4.21). Catalysed by nicotinate phosphoribosyltransferase: MJQ72_17155.
  Nicotinate <=> Nicotinamide. Nicotinamide + H2O <=> Nicotinate + Ammonia (R01268, EC 3.5.1.19). Catalysed by nicotinamidase/pyrazinamidase: MJQ72_17150.
  Nicotinate D-ribonucleotide <=> Deamino-NAD+. Deamino-NAD+ + H2O <=> AMP + Nicotinate D-ribonucleotide (R03004, EC 3.6.1.22). Catalysed by NAD+ diphosphatase: nudC (MJQ72_35730).
  Nicotinate D-ribonucleotide <=> Nicotinate D-ribonucleoside. Nicotinate D-ribonucleotide + H2O <=> Nicotinate D-ribonucleoside + Orthophosphate (R03346, EC 3.1.3.5). Catalysed by 5'-nucleotidase: MJQ72_42845; 5'-nucleotidase: MJQ72_13165.
  Nicotinate D-ribonucleoside <=> Nicotinate. Nicotinate D-ribonucleoside + Orthophosphate <=> Nicotinate + alpha-D-Ribose 1-phosphate + H+ (R02295, EC 2.4.2.1). Catalysed by purine-nucleoside phosphorylase: MJQ72_37005.

This pathway is Metabolic pathways - Amycolatopsis sp. EV170708-02-1.
KEGG pathway amye01100
